# Nucleotide metabolism - Vescimonas coprocola
KEGG pathway vcop01232
Organism: Vescimonas coprocola (Prokaryotes > Bacteria > Clostridia > Vescimonas)
Projected from a reference pathway through KEGG orthologs, so not all of it need apply to this organism.
Class: Pathway map

## Adenine ribonucleotide degradation, AMP => Urate (module M00958, complete in this genome)
1) AMP => IMP. Reaction R00181. No gene is listed for this step.
2) IMP => Inosine. IMP + H2O <=> Inosine + Orthophosphate (R01126, EC 3.1.3.5). Catalysed by 5'-nucleotidase: nagD (MM50RIKEN_07430); 2',3'-cyclic-nucleotide 2'-phosphodiesterase / 3'-nucleotidase / 5'-nucleotidase: MM50RIKEN_05540.
3) From the substrate of step 1: AMP => Adenosine. AMP + H2O <=> Adenosine + Orthophosphate (R00183, EC 3.1.3.5). Catalysed by 5'-nucleotidase: nagD; 2',3'-cyclic-nucleotide 2'-phosphodiesterase / 3'-nucleotidase / 5'-nucleotidase: MM50RIKEN_05540.
4) Adenosine => Inosine. Adenosine + H2O <=> Inosine + Ammonia (R01560, EC 3.5.4.4). Catalysed by purine-nucleoside/S-methyl-5'-thioadenosine phosphorylase / adenosine deaminase: MM50RIKEN_18320.
5) Inosine <=> Hypoxanthine. Inosine + Orthophosphate <=> Hypoxanthine + alpha-D-Ribose 1-phosphate (R01863, EC 2.4.2.1). Catalysed by purine-nucleoside phosphorylase: deoD (MM50RIKEN_21000); purine-nucleoside/S-methyl-5'-thioadenosine phosphorylase / adenosine deaminase: MM50RIKEN_18320.
6) Hypoxanthine => Xanthine. Hypoxanthine + NAD+ + H2O <=> Xanthine + NADH + H+ (R01768, EC 1.17.1.4). Catalysed by xanthine dehydrogenase molybdenum-binding subunit: MM50RIKEN_11790; xanthine dehydrogenase FAD-binding subunit: MM50RIKEN_11780; xanthine dehydrogenase iron-sulfur-binding subunit: xdhC2 (MM50RIKEN_11770).
7) Xanthine => Urate. Xanthine + NAD+ + H2O <=> Urate + NADH + H+ (R02103, EC 1.17.1.4). Catalysed by xanthine dehydrogenase molybdenum-binding subunit: MM50RIKEN_11790; xanthine dehydrogenase FAD-binding subunit: MM50RIKEN_11780; xanthine dehydrogenase iron-sulfur-binding subunit: xdhC2.

## Guanine ribonucleotide degradation, GMP => Urate (module M00959, complete in this genome)
1) GMP => Guanosine. GMP + H2O <=> Guanosine + Orthophosphate (R01227, EC 3.1.3.5). Catalysed by 5'-nucleotidase: nagD; 2',3'-cyclic-nucleotide 2'-phosphodiesterase / 3'-nucleotidase / 5'-nucleotidase: MM50RIKEN_05540.
2) Guanosine <=> Guanine. Guanosine + Orthophosphate <=> Guanine + alpha-D-Ribose 1-phosphate (R02147, EC 2.4.2.1). Catalysed by purine-nucleoside phosphorylase: deoD; purine-nucleoside/S-methyl-5'-thioadenosine phosphorylase / adenosine deaminase: MM50RIKEN_18320.
3) Guanine => Xanthine. Guanine + H2O <=> Xanthine + Ammonia (R01676, EC 3.5.4.3). Catalysed by guanine deaminase: guaD (MM50RIKEN_06160), MM50RIKEN_09900.
4) Xanthine => Urate. Reaction R02103 (MM50RIKEN_11790, MM50RIKEN_11780, xdhC2), as in step 7 of module M00958.

## Deoxyribonucleotide biosynthesis, ADP/GDP/CDP/UDP => dATP/dGTP/dCTP/dUTP (module M00053, partly present)
1) ADP => dADP. dADP + Thioredoxin disulfide + H2O <=> Thioredoxin + ADP (R02017, EC 1.17.4.1). Catalysed by ribonucleoside-diphosphate reductase alpha chain: MM50RIKEN_15640; ribonucleoside-diphosphate reductase beta chain: MM50RIKEN_15630.
2) dADP <=> dATP. Reaction R01137. No gene is listed for this step.
3) New starting compound: GDP => dGDP. dGDP + Thioredoxin disulfide + H2O <=> GDP + Thioredoxin (R02019, EC 1.17.4.1). Catalysed by ribonucleoside-diphosphate reductase alpha chain: MM50RIKEN_15640; ribonucleoside-diphosphate reductase beta chain: MM50RIKEN_15630.
4) dGDP <=> dGTP. Reaction R01857. No gene is listed for this step.
5) New starting compound: CDP => dCDP. dCDP + Thioredoxin disulfide + H2O <=> Thioredoxin + CDP (R02024, EC 1.17.4.1). Catalysed by ribonucleoside-diphosphate reductase alpha chain: MM50RIKEN_15640; ribonucleoside-diphosphate reductase beta chain: MM50RIKEN_15630.
6) dCDP <=> dCTP. Reaction R02326. No gene is listed for this step.
7) New starting compound: UDP <=> dUDP. dUDP + Thioredoxin disulfide + H2O <=> Thioredoxin + UDP (R02018, EC 1.17.4.1). Catalysed by ribonucleoside-diphosphate reductase alpha chain: MM50RIKEN_15640; ribonucleoside-diphosphate reductase beta chain: MM50RIKEN_15630.
8) dUDP <=> dUTP. Reaction R02331. No gene is listed for this step.

## Pyrimidine deoxyribonucleotide biosynthesis, UDP => dTTP (module M00938, partly present)
1) UDP <=> dUDP. Reaction R02018 (MM50RIKEN_15640, MM50RIKEN_15630), as in step 7 of module M00053.
2) dUDP <=> dUTP. Reaction R02331. No gene is listed for this step.
3) dUTP => dUMP. dUTP + H2O <=> dUMP + Diphosphate (R02100, EC 3.6.1.23). Catalysed by dUTP diphosphatase: dut (MM50RIKEN_21790).
4) dUMP => dTMP. dUMP + 5,10-Methylenetetrahydrofolate <=> Dihydrofolate + dTMP (R02101, EC 2.1.1.45). Catalysed by thymidylate synthase: thyA1 (MM50RIKEN_00960).
5) dTMP => dTDP. ATP + dTMP <=> ADP + dTDP (R02094, EC 2.7.4.9). Catalysed by dTMP kinase: MM50RIKEN_05840.
6) dTDP <=> dTTP. Reaction R02093. No gene is listed for this step.

## Adenine ribonucleotide biosynthesis, IMP => ADP,ATP (module M00049, partly present)
1) IMP => N6-(1,2-Dicarboxyethyl)-AMP. GTP + IMP + L-Aspartate <=> GDP + Orthophosphate + N6-(1,2-Dicarboxyethyl)-AMP (R01135, EC 6.3.4.4). Catalysed by adenylosuccinate synthase: purA (MM50RIKEN_23600).
2) N6-(1,2-Dicarboxyethyl)-AMP => AMP. N6-(1,2-Dicarboxyethyl)-AMP <=> Fumarate + AMP (R01083, EC 4.3.2.2). Catalysed by adenylosuccinate lyase: MM50RIKEN_23590.
3) AMP <=> ADP. ATP + AMP <=> 2 ADP (R00127, EC 2.7.4.3). Catalysed by adenylate kinase: MM50RIKEN_18460.
4) ADP <=> ATP. Reaction R00331. No gene is listed for this step.

## Guanine ribonucleotide biosynthesis, IMP => GDP,GTP (module M00050, partly present)
1) IMP => Xanthosine 5'-phosphate. Reaction R01130. No gene is listed for this step.
2) Xanthosine 5'-phosphate => GMP. ATP + Xanthosine 5'-phosphate + Ammonia <=> AMP + Diphosphate + GMP (R01230, EC 6.3.5.2). Catalysed by GMP synthase (glutamine-hydrolysing): guaA (MM50RIKEN_14250). Alternatively: ATP + Xanthosine 5'-phosphate + L-Glutamine + H2O <=> AMP + Diphosphate + GMP + L-Glutamate (R01231, EC 6.3.5.2). Catalysed by GMP synthase (glutamine-hydrolysing): guaA.
3) GMP <=> GDP. ATP + GMP <=> ADP + GDP (R00332, EC 2.7.4.8). Catalysed by guanylate kinase: gmk (MM50RIKEN_10240).
4) GDP <=> GTP. Reaction R00330. No gene is listed for this step.

## Pyrimidine ribonucleotide biosynthesis, UMP => UDP/UTP,CDP/CTP (module M00052, partly present)
1) UMP <=> UDP. ATP + UMP <=> ADP + UDP (R00158, EC 2.7.4.22). Catalysed by uridylate kinase: pyrH (MM50RIKEN_05870).
2) UDP <=> UTP. Reaction R00156. No gene is listed for this step.
3) UTP => CTP. ATP + UTP + Ammonia <=> ADP + Orthophosphate + CTP (R00571, EC 6.3.4.2). Catalysed by CTP synthase: pyrG (MM50RIKEN_11700). Alternatively: ATP + UTP + L-Glutamine + H2O <=> ADP + Orthophosphate + CTP + L-Glutamate (R00573, EC 6.3.4.2). Catalysed by CTP synthase: pyrG.
4) CTP <=> CDP. Reaction R00570. No gene is listed for this step.

## Further reactions
- AMP => Adenine. AMP + H2O <=> Adenine + D-Ribose 5-phosphate (R00182, EC 3.2.2.4). Catalysed by AMP nucleosidase: MM50RIKEN_03780.
- Adenine <=> AMP. AMP + Diphosphate <=> Adenine + 5-Phospho-alpha-D-ribose 1-diphosphate (R00190, EC 2.4.2.7). Catalysed by adenine phosphoribosyltransferase: MM50RIKEN_09470.
- Adenine => Hypoxanthine. Adenine + H2O <=> Hypoxanthine + Ammonia (R01244, EC 3.5.4.2). Catalysed by adenine deaminase: adeC (MM50RIKEN_09460), ade (MM50RIKEN_12130).
- Hypoxanthine => IMP. IMP + Diphosphate <=> Hypoxanthine + 5-Phospho-alpha-D-ribose 1-diphosphate (R01132, EC 2.4.2.8). Catalysed by hypoxanthine phosphoribosyltransferase: MM50RIKEN_20600.
- dGMP => Deoxyguanosine. dGMP + H2O <=> Deoxyguanosine + Orthophosphate (R01968, EC 3.1.3.5, 3.1.3.89). Catalysed by 5'-nucleotidase: nagD; 2',3'-cyclic-nucleotide 2'-phosphodiesterase / 3'-nucleotidase / 5'-nucleotidase: MM50RIKEN_05540; 5'-deoxynucleotidase: MM50RIKEN_02650.
- Deoxyguanosine <=> Guanine. Deoxyguanosine + Orthophosphate <=> Guanine + 2-Deoxy-D-ribose 1-phosphate (R01969, EC 2.4.2.1). Catalysed by purine-nucleoside phosphorylase: deoD.
- Guanine => GMP. GMP + Diphosphate <=> Guanine + 5-Phospho-alpha-D-ribose 1-diphosphate (R01229, EC 2.4.2.22, 2.4.2.8). Catalysed by hypoxanthine phosphoribosyltransferase: MM50RIKEN_20600; xanthine phosphoribosyltransferase: xpt (MM50RIKEN_14240).
- dGMP <=> dGDP. ATP + dGMP <=> ADP + dGDP (R02090, EC 2.7.4.8). Catalysed by guanylate kinase: gmk.
- Uracil => UMP. UMP + Diphosphate <=> Uracil + 5-Phospho-alpha-D-ribose 1-diphosphate (R00966, EC 2.4.2.9). Catalysed by uracil phosphoribosyltransferase: upp (MM50RIKEN_05570).
- UMP => Uridine. UMP + H2O <=> Uridine + Orthophosphate (R00963, EC 3.1.3.5). Catalysed by 5'-nucleotidase: nagD; 2',3'-cyclic-nucleotide 2'-phosphodiesterase / 3'-nucleotidase / 5'-nucleotidase: MM50RIKEN_05540.
- Uridine => UMP. ATP + Uridine <=> ADP + UMP (R00964, EC 2.7.1.48). Catalysed by uridine kinase: MM50RIKEN_06340, udk (MM50RIKEN_17970).
- Uridine => UMP. GTP + Uridine <=> GDP + UMP (R00968, EC 2.7.1.48). Catalysed by uridine kinase: MM50RIKEN_06340, udk.
- Uridine <=> Uracil. Uridine + Orthophosphate <=> Uracil + alpha-D-Ribose 1-phosphate (R01876, EC 2.4.2.3). Catalysed by uridine phosphorylase: udp (MM50RIKEN_19080).
- CMP => Cytidine. CMP + H2O <=> Cytidine + Orthophosphate (R00511, EC 3.1.3.5). Catalysed by 5'-nucleotidase: nagD; 2',3'-cyclic-nucleotide 2'-phosphodiesterase / 3'-nucleotidase / 5'-nucleotidase: MM50RIKEN_05540.
- Cytidine => CMP. ATP + Cytidine <=> ADP + CMP (R00513, EC 2.7.1.48). Catalysed by uridine kinase: MM50RIKEN_06340, udk.
- CMP <=> CDP. ATP + CMP <=> ADP + CDP (R00512, EC 2.7.4.25). Catalysed by CMP/dCMP kinase: cmk (MM50RIKEN_08730).
- Cytidine => CMP. GTP + Cytidine <=> GDP + CMP (R00517, EC 2.7.1.48). Catalysed by uridine kinase: MM50RIKEN_06340, udk.
- Cytidine => Uridine. Cytidine + H2O <=> Uridine + Ammonia (R01878, EC 3.5.4.5). Catalysed by cytidine deaminase: MM50RIKEN_00550.
- dCMP => dUMP. dCMP + H2O <=> dUMP + Ammonia (R01663, EC 3.5.4.12). Catalysed by dCMP deaminase: MM50RIKEN_00590.
- dUMP => dUDP. ATP + dUMP <=> ADP + dUDP (R02098, EC 2.7.4.9). Catalysed by dTMP kinase: MM50RIKEN_05840.
- dUMP => Deoxyuridine. dUMP + H2O <=> Deoxyuridine + Orthophosphate (R02102, EC 3.1.3.5, 3.1.3.89). Catalysed by 5'-nucleotidase: nagD; 2',3'-cyclic-nucleotide 2'-phosphodiesterase / 3'-nucleotidase / 5'-nucleotidase: MM50RIKEN_05540; 5'-deoxynucleotidase: MM50RIKEN_02650.
- Deoxyuridine => dUMP. ATP + Deoxyuridine <=> ADP + dUMP (R02099, EC 2.7.1.21). Catalysed by thymidine kinase: tdk (MM50RIKEN_23190).
- dCMP => Deoxycytidine. dCMP + H2O <=> Deoxycytidine + Orthophosphate (R01664, EC 3.1.3.5, 3.1.3.89). Catalysed by 5'-nucleotidase: nagD; 2',3'-cyclic-nucleotide 2'-phosphodiesterase / 3'-nucleotidase / 5'-nucleotidase: MM50RIKEN_05540; 5'-deoxynucleotidase: MM50RIKEN_02650.
- dCMP <=> dCDP. ATP + dCMP <=> ADP + dCDP (R01665, EC 2.7.4.25). Catalysed by CMP/dCMP kinase: cmk.
- Deoxycytidine => Deoxyuridine. Deoxycytidine + H2O <=> Deoxyuridine + Ammonia (R02485, EC 3.5.4.5). Catalysed by cytidine deaminase: MM50RIKEN_00550.
- dTMP => Thymidine. dTMP + H2O <=> Thymidine + Orthophosphate (R01569, EC 3.1.3.5, 3.1.3.89). Catalysed by 5'-nucleotidase: nagD; 2',3'-cyclic-nucleotide 2'-phosphodiesterase / 3'-nucleotidase / 5'-nucleotidase: MM50RIKEN_05540; 5'-deoxynucleotidase: MM50RIKEN_02650.
- Thymidine => dTMP. ATP + Thymidine <=> ADP + dTMP (R01567, EC 2.7.1.21). Catalysed by thymidine kinase: tdk.
- dTTP => dTMP. dTTP + H2O <=> dTMP + Diphosphate (R11323, EC 3.6.1.9, 3.6.1.-). Catalysed by nucleoside triphosphate diphosphatase: MM50RIKEN_00450; nucleoside triphosphate pyrophosphatase: maf (MM50RIKEN_21800).
- Adenosine <=> Adenine. Adenosine + Orthophosphate <=> Adenine + alpha-D-Ribose 1-phosphate (R01561, EC 2.4.2.1). Catalysed by purine-nucleoside phosphorylase: deoD; purine-nucleoside/S-methyl-5'-thioadenosine phosphorylase / adenosine deaminase: MM50RIKEN_18320.
- Xanthine => Xanthosine 5'-phosphate. Xanthosine 5'-phosphate + Diphosphate <=> Xanthine + 5-Phospho-alpha-D-ribose 1-diphosphate (R02142, EC 2.4.2.22, 2.4.2.8). Catalysed by hypoxanthine phosphoribosyltransferase: MM50RIKEN_20600; xanthine phosphoribosyltransferase: xpt.
- Xanthosine 5'-phosphate => Xanthosine. Xanthosine 5'-phosphate + H2O <=> Xanthosine + Orthophosphate (R02719, EC 3.1.3.5). Catalysed by 5'-nucleotidase: nagD; 2',3'-cyclic-nucleotide 2'-phosphodiesterase / 3'-nucleotidase / 5'-nucleotidase: MM50RIKEN_05540.
- Xanthosine <=> Xanthine. Xanthosine + Orthophosphate <=> Xanthine + alpha-D-Ribose 1-phosphate (R02297, EC 2.4.2.1). Catalysed by purine-nucleoside phosphorylase: deoD.
- ATP => ADP. ATP + H2O <=> ADP + Orthophosphate (R00086, EC 3.6.1.15). Catalysed by nucleoside-triphosphatase: MM50RIKEN_01110.
- ATP => AMP. ATP + H2O <=> AMP + Diphosphate (R00087, EC 3.6.1.9). Catalysed by nucleoside triphosphate diphosphatase: MM50RIKEN_00450.
- ATP => dATP. ATP + Formate <=> dATP + CO2 + H2O (R11634, EC 1.1.98.6). Catalysed by ribonucleoside-triphosphate reductase (formate): nrdD (MM50RIKEN_05670).
- GTP => GMP. GTP + H2O <=> GMP + Diphosphate (R00426, EC 3.6.1.9). Catalysed by nucleoside triphosphate diphosphatase: MM50RIKEN_00450.
- GTP => dGTP. GTP + Formate <=> dGTP + CO2 + H2O (R11633, EC 1.1.98.6). Catalysed by ribonucleoside-triphosphate reductase (formate): nrdD.
- UTP => UMP. UTP + H2O <=> UMP + Diphosphate (R00662, EC 3.6.1.9, 3.6.1.-). Catalysed by nucleoside triphosphate diphosphatase: MM50RIKEN_00450; nucleoside triphosphate pyrophosphatase: maf.
- UTP => dUTP. UTP + Formate <=> dUTP + CO2 + H2O (R11635, EC 1.1.98.6). Catalysed by ribonucleoside-triphosphate reductase (formate): nrdD.
- CTP => CMP. CTP + H2O <=> CMP + Diphosphate (R00515, EC 3.6.1.9, 3.6.1.-). Catalysed by nucleoside triphosphate diphosphatase: MM50RIKEN_00450; nucleoside triphosphate pyrophosphatase: maf.
- CTP => dCTP. CTP + Formate <=> dCTP + CO2 + H2O (R11636, EC 1.1.98.6). Catalysed by ribonucleoside-triphosphate reductase (formate): nrdD.
- XTP => Xanthosine 5'-phosphate. XTP + H2O <=> Xanthosine 5'-phosphate + Diphosphate (R02720, EC 3.6.1.66). Catalysed by XTP/dITP diphosphohydrolase: MM50RIKEN_06740.
- dITP => 2'-Deoxyinosine 5'-phosphate. dITP + H2O <=> 2'-Deoxyinosine 5'-phosphate + Diphosphate (R03531, EC 3.6.1.66). Catalysed by XTP/dITP diphosphohydrolase: MM50RIKEN_06740.
- 2'-Deoxyinosine 5'-phosphate => Deoxyinosine. 2'-Deoxyinosine 5'-phosphate + H2O <=> Deoxyinosine + Orthophosphate (R12958, EC 3.1.3.5, 3.1.3.89). Catalysed by 5'-nucleotidase: nagD; 2',3'-cyclic-nucleotide 2'-phosphodiesterase / 3'-nucleotidase / 5'-nucleotidase: MM50RIKEN_05540; 5'-deoxynucleotidase: MM50RIKEN_02650.
- Deoxyinosine <=> Hypoxanthine. Deoxyinosine + Orthophosphate <=> Hypoxanthine + 2-Deoxy-D-ribose 1-phosphate (R02748, EC 2.4.2.1). Catalysed by purine-nucleoside phosphorylase: deoD.
- dAMP <=> dADP. ATP + dAMP <=> ADP + dADP (R01547, EC 2.7.4.3). Catalysed by adenylate kinase: MM50RIKEN_18460.
- dAMP => Deoxyadenosine. dAMP + H2O <=> Deoxyadenosine + Orthophosphate (R02088, EC 3.1.3.5, 3.1.3.89). Catalysed by 5'-nucleotidase: nagD; 2',3'-cyclic-nucleotide 2'-phosphodiesterase / 3'-nucleotidase / 5'-nucleotidase: MM50RIKEN_05540; 5'-deoxynucleotidase: MM50RIKEN_02650.
- Deoxyadenosine <=> Adenine. Deoxyadenosine + Orthophosphate <=> Adenine + 2-Deoxy-D-ribose 1-phosphate (R02557, EC 2.4.2.1). Catalysed by purine-nucleoside phosphorylase: deoD.

## Modules complete in this genome
- Guanine ribonucleotide degradation, GMP => Urate (M00959)
- Adenine ribonucleotide degradation, AMP => Urate (M00958)
